One subsystem of Path2Models BMID000000140853, a genome-scale metabolic model of Solibacter usitatus (strain Ellin6076): 1 reaction.
The model assigns no subsystems; reactions are grouped by the KEGG pathway of their KEGG reaction, so a group may be only a fragment of its pathway. Arrows are two-way because the pipeline did not curate directions.

1. 2-trans,6-trans-farnesol:NADP+ 1-oxidoreductase, EC 1.1.1.216
   H(+) + (2E,6E)-farnesal + NADPH <=> (2E,6E)-farnesol + NADP(+)  (intracellular)
   KEGG R03264

Subsystem: Insect hormone biosynthesis